AGORA2 Bacillus cereus 03BB102: Urea cycle
Organism: Bacillus cereus 03BB102
10 reactions and 20 genes.

1. N-acetylglutamate synthase (ACGS), EC 2.3.1.1
   Acetyl-CoA + L-glutamate => N-acetyl-L-glutamate(2-) + CoA + H+  (cytosol)
   Genes: 572264.4.4135_19_1.peg or 572264.4.4135_19_1.peg

2. Acetylornithine deacetylase, reversible (ACODAr), EC 3.5.1.14, 3.5.1.16
   N(2)-acetyl-L-ornithine + H2O <=> Acetate + Ornithine  (cytosol)
   Genes: 572264.4.322.peg or 572264.4.4133_8.peg

3. L Citrulline N5 carbamoyldihydrolase (CITRH)
   L-citrulline + H2O + 2 H+ <=> CO2 + Ammonium + Ornithine  (cytosol)
   Genes: WP_000337613.1 or WP_000285239.1 or AS54_RS20005

4. Glycine Amidinotransferase, Cytosolic (GLYAMDTRc), EC 2.1.4.1
   L-arginine + Glycine <=> guanidinoacetic acid + Ornithine  (cytosol)
   Genes: AS54_RS04610 or WP_000667661.1 or AS54_RS18100

5. ornithine carbamoyltransferase (OCBT), EC 2.1.3.3
   Carbamoyl phosphate + Ornithine <=> L-citrulline + H+ + phosphate  (cytosol)
   Genes: 572264.4.4132_21.peg

6. Ornithine Decarboxylase (ORNDC), EC 4.1.1.17
   H+ + Ornithine => CO2 + Putrescine  (cytosol)
   Genes: AS54_RS08365 or WP_000280657.1

7. Spermidine Synthase (SPMS), EC 2.5.1.16
   S-Adenosylmethioninamine + Putrescine => 5-Methylthioadenosine + H+ + Spermidine  (cytosol)
   Genes: AS54_RS28150 or WP_000424696.1 or AS54_RS27280 or WP_001123946.1

8. N-acetyl-g-glutamyl-phosphate reductase (AGPR), EC 1.2.1.38
   2-acetamido-5-oxopentanoate + NADP+ + phosphate <=> N-acetyl-L-gamma-glutamyl phosphate(3-) + H+ + NADPH  (cytosol)
   Genes: 572264.4.4134_5.peg

9. Arginase (ARGN), EC 3.5.3.1
   L-arginine + H2O => Ornithine + Urea  (cytosol)
   Genes: WP_000711570.1 or AS54_RS02105 or WP_000054643.1

10. L-Glutamate 5-Semialdehyde Dehydratase (Spontaneous) (G5SADs)
   L-Glutamate 5-semialdehyde => 1-Pyrroline-5-carboxylate + H2O + H+  (cytosol)